Pyruvate metabolism in Pseudohaemophilus parahaemolyticus
Subsystem of 735.10 (emmamglass/ProbioticsAndWomensHealth), a genome-scale metabolic model of Pseudohaemophilus parahaemolyticus. It holds 13 reactions and 17 genes.
The model file names no subsystems; reactions are grouped by the subsystem or pathway that their identifiers have in BiGG, VMH, KEGG or MetaCyc, so a group may be only a fragment of its pathway.
The model names genes by KEGG entries, such as ete:ETEE_1047. These are probably homologs, not this organism's own genes.

reaction | equation | compartment | EC | gene rule | PMID
rxn33079_c: Glyoxalase Ii | (R)-S-Lactoylglutathione + H2O <-> GSH + H+ + D-Lactate | cytosol | 3.1.2.6 | ete:ETEE_1047 or hpaa:E5Q53_07740 or hpaa:E5Q53_08035 | -
rxn38132_c: (R)-S-Lactoylglutathione methylglyoxal-lyase (isomerizing) | (R)-S-Lactoylglutathione <-> 2-Oxopropanal + GSH | cytosol | 4.4.1.5 | asi:ASU2_01030 | -
rxn38862_c: Aldehyde Dehydrogenase | H2O + NAD + 2-Oxopropanal <-> NADH + Pyruvate + 2 H+ | cytosol | 1.2.1.22, 1.2.1.23, 1.2.1.3 | hpaa:E5Q53_07250 | -
rxn34235_c: D-Lactate Dehydrogenase | D-Lactate + NAD <-> Pyruvate + NADH + H+ | cytosol | 1.1.1.28 | hpaa:E5Q53_00435 or hpaa:E5Q53_06160 | -
rxn34258_c: Pyruvate Formate Lyase | CoA + Pyruvate <-> Acetyl-CoA + Formate | cytosol | 2.3.1.54 | apl:APL_1036 or pds:CAY62_10190 | -
rxn35452_c: L-Lactate Dehydrogenase (Ferricytochrome) | L-Lactate + 2 Cytochrome c3+ <-> Pyruvate + 2 H+ + 2 Cytochrome c2+ | cytosol | 1.1.2.3 | hip:CGSHiEE_03345 | -
rxn27983_c: Malate Dehydrogenase (Oxaloacetate Decarboxylating) (Nadp+) | L-Malate + NADP <-> NADPH + CO2 + Pyruvate | cytosol | 1.1.1.40 | hpaa:E5Q53_09045 | -
rxn01667_c: NTP:pyruvate O2-phosphotransferase | NTP + Pyruvate <-> NDP + Phosphoenolpyruvate + H+ | cytosol | 2.7.1.40 | hpaa:E5Q53_09285 | -
rxn32421_c: Phosphoenolpyruvate Carboxylase | H2O + CO2 + Phosphoenolpyruvate <-> Phosphate + Oxaloacetate + H+ | cytosol | 4.1.1.31 | hpaa:E5Q53_02440 | -
rxn00162_c: Oxaloacetate Carboxy-Lyase (Pyruvate-Forming) | Oxaloacetate + H+ -> CO2 + Pyruvate | cytosol | 1.1.1.38, 1.1.1.40, 4.1.1.112 | hpaa:E5Q53_04125 or hpaa:E5Q53_04130 | -
rxn00935_c: (S)-Malate:(acceptor) oxidoreductase | FAD + L-Malate <-> Oxaloacetate + FADH2 | cytosol | 1.1.5.4 | hpaa:E5Q53_03385 | -
rxn30087_c: (S)-lactaldehyde:NAD+ oxidoreductase | H2O + NAD + L-Lactaldehyde <-> NADH + 2 H+ + L-Lactate | cytosol | 1.2.1.-, 1.2.1.21, 1.2.1.22 | hpaa:E5Q53_07250 | -
rxn34196_c: Acylphosphatase | H2O + Acetylphosphate -> Phosphate + Acetate + H+ | cytosol | 3.6.1.7 | bto:WQG_6560 | -